H. sapiens Recon 1 (pascalaldo/bigg_models_data): Transport, Extracellular (part 2 of 3)
Organism: Homo sapiens
511 reactions and 194 genes.

140. Glutamine transport (Na, H coupled)
   L-Glutamine [extraorganism] + H+ [cytosol] + 2 Sodium [extraorganism] <=> L-Glutamine [cytosol] + H+ [extraorganism] + 2 Sodium [cytosol]
   Genes: (SLC38A3) or (SLC38A5)
   Evidence: PMID 12845534, 10823827

141. D-Serine/Glutamine reversible exchange
   L-Glutamine [cytosol] + D-Serine [extraorganism] <=> L-Glutamine [extraorganism] + D-Serine [cytosol]
   Genes: (SLC3A2) and (SLC7A10)
   Evidence: PMID 14770310, 10863037, 10734121

142. L-threonine/L-glutamine Na-dependent exchange (Gln-L in)
   L-Glutamine [extraorganism] + Sodium [extraorganism] + L-Threonine [cytosol] => L-Glutamine [cytosol] + Sodium [cytosol] + L-Threonine [extraorganism]
   Genes: SLC1A5
   Evidence: PMID 14530974

143. L-Serine/Glutamine reversible exchange
   L-Glutamine [cytosol] + L-Serine [extraorganism] <=> L-Glutamine [extraorganism] + L-Serine [cytosol]
   Genes: (SLC7A10) and (SLC3A2)
   Evidence: PMID 14770310, 10863037, 10734121

144. L-glutamine reversible transport via sodium symport
   L-Glutamine [extraorganism] + Sodium [extraorganism] => L-Glutamine [cytosol] + Sodium [cytosol]
   Genes: (SLC38A2) or (SLC38A1) or (SLC6A14) or (SLC38A4)
   Evidence: PMID 11342143, 10930503, 10891391, 11414754, 10747860, 11325958

145. L-threonine/L-glutamine Na-dependent exchange (Thr-L in)
   L-Glutamine [cytosol] + Sodium [extraorganism] + L-Threonine [extraorganism] => L-Glutamine [extraorganism] + Sodium [cytosol] + L-Threonine [cytosol]
   Genes: SLC1A5
   Evidence: PMID 14530974

146. L-threonine/glycine reversible exchange
   L-Glutamine [cytosol] + L-Threonine [extraorganism] <=> L-Glutamine [extraorganism] + L-Threonine [cytosol]
   Genes: (SLC3A2) and (SLC7A10)
   Evidence: PMID 14770310, 10863037, 10734121

147. L-serine/L-threonine Na-dependent exchange (Ser-L in)
   Sodium [extraorganism] + L-Serine [extraorganism] + L-Threonine [cytosol] => Sodium [cytosol] + L-Serine [cytosol] + L-Threonine [extraorganism]
   Genes: (SLC1A5) or (SLC1A4)
   Evidence: PMID 14530974

148. L-Serine/Glycine reversible exchange
   Glycine [cytosol] + L-Serine [extraorganism] <=> Glycine [extraorganism] + L-Serine [cytosol]
   Genes: (SLC7A10) and (SLC3A2)
   Evidence: PMID 14770310, 10863037, 10734121

149. glycine reversible transport via proton symport
   Glycine [extraorganism] + H+ [extraorganism] <=> Glycine [cytosol] + H+ [cytosol]
   Genes: SLC36A1
   Evidence: PMID 11390972, 11959859

150. Glycine secretion via secretory vesicle (ATP driven)
   ATP [cytosol] + 3 Glycine [cytosol] + H2O [cytosol] => ADP [cytosol] + 3 Glycine [extraorganism] + H+ [cytosol] + Phosphate [cytosol]
   Genes: SLC32A1
   Evidence: PMID 12750892, 15383652

151. glycine transport via sodium symport
   Glycine [extraorganism] + Sodium [extraorganism] => Glycine [cytosol] + Sodium [cytosol]
   Genes: (SLC6A14) or (SLC38A4) or (SLC38A2) or (SLC38A1)
   Evidence: PMID 11342143, 10930503, 10891391, 11414754, 10747860, 11325958

152. D-Serine/Glycine reversible exchange
   Glycine [cytosol] + D-Serine [extraorganism] <=> Glycine [extraorganism] + D-Serine [cytosol]
   Genes: (SLC7A10) and (SLC3A2)
   Evidence: PMID 14770310, 10863037, 10734121

153. L-threonine/glycine reversible exchange
   Glycine [cytosol] + L-Threonine [extraorganism] <=> Glycine [extraorganism] + L-Threonine [cytosol]
   Genes: (SLC7A10) and (SLC3A2)
   Evidence: PMID 14770310, 10863037, 10734121

154. Serine transport (Na, H coupled)
   H+ [cytosol] + 2 Sodium [extraorganism] + L-Serine [extraorganism] <=> H+ [extraorganism] + 2 Sodium [cytosol] + L-Serine [cytosol]
   Genes: SLC38A5
   Evidence: PMID 12845534

155. L-serine/L-threonine Na-dependent exchange (Thr-L in)
   Sodium [extraorganism] + L-Serine [cytosol] + L-Threonine [extraorganism] => Sodium [cytosol] + L-Serine [extraorganism] + L-Threonine [cytosol]
   Genes: (SLC1A5) or (SLC1A4)
   Evidence: PMID 14530974

156. Serine/Lysine Na-dependent exchange (Ser in)
   L-Lysine [cytosol] + Sodium [extraorganism] + L-Serine [extraorganism] => L-Lysine [extraorganism] + Sodium [cytosol] + L-Serine [cytosol]
   Genes: SLC7A7 and SLC3A1
   Evidence: PMID 14770310

157. L-lysine transport in via sodium symport
   L-Lysine [extraorganism] + Sodium [extraorganism] => L-Lysine [cytosol] + Sodium [cytosol]
   Genes: (SLC6A14) or (SLC22A5)
   Evidence: PMID 12719981, 11133652

158. Arginine/Lysine exchanger (Arg in)
   L-Arginine [extraorganism] + L-Lysine [cytosol] => L-Arginine [cytosol] + L-Lysine [extraorganism]
   Genes: SLC7A6 and SLC3A2
   Evidence: PMID 14770310

159. L-lysine transport via diffusion (extracellular to cytosol)
   L-Lysine [extraorganism] => L-Lysine [cytosol]
   Genes: (SLC7A2) or (SLC7A3) or (SLC7A1) or (SLC38A4)
   Evidence: PMID 11342143, 8954799, 1348489, 7534987, 12049641, 14770310, 11414754, 11891586, 11591158

160. L-serine via sodium symport
   Sodium [extraorganism] + L-Serine [extraorganism] => Sodium [cytosol] + L-Serine [cytosol]
   Genes: (SLC38A1) or (SLC38A2) or (SLC6A14) or (SLC38A4)
   Evidence: PMID 11342143, 10930503, 10891391, 11414754, 10747860, 11325958

161. L-threonine  via sodium symport
   Sodium [extraorganism] + L-Threonine [extraorganism] => Sodium [cytosol] + L-Threonine [cytosol]
   Genes: (SLC38A2) or (SLC6A14) or (SLC38A1)
   Evidence: PMID 10930503, 10891391, 10747860, 11325958

162. L-asparagine transport in via sodium symport
   L-Asparagine [extraorganism] + Sodium [extraorganism] => L-Asparagine [cytosol] + Sodium [cytosol]
   Genes: (SLC38A1) or (SLC38A2) or (SLC6A14) or (SLC38A4)
   Evidence: PMID 11342143, 10930503, 10891391, 11414754, 10747860, 11325958

163. Alanine-Sodium symporter
   L-Alanine [extraorganism] + Sodium [extraorganism] => L-Alanine [cytosol] + Sodium [cytosol]
   Genes: (SLC6A14) or (SLC38A4) or (SLC7A3) or (SLC38A2) or (SLC7A2) or (SLC38A1) or (SLC7A1)
   Evidence: PMID 11342143, 10930503, 10891391, 8954799, 1348489, 7534987, 12049641, 14770310, 11414754, 10747860, 11891586, 11591158, 11325958

164. hydroxylated testosterone transport
   6 beta hydroxy testosterone [cytosol] <=> 6 beta hydroxy testosterone [extraorganism]

165. L-arabinitol transport via passive diffusion
   L-Arabinitol [cytosol] => L-Arabinitol [extraorganism]
   Evidence: PMID 15234337

166. acetoacetate transport via proton symport
   Acetoacetate [extraorganism] + H+ [extraorganism] <=> Acetoacetate [cytosol] + H+ [cytosol]
   Genes: (SLC16A1) or (SLC16A7)
   Evidence: PMID 9425115, 7835905, 11101640, 8476015, 9649795, 9824713, 9786900, 10510291, 12739169, 9508842

167. acetaldehyde reversible transport
   Acetaldehyde [extraorganism] <=> Acetaldehyde [cytosol]

168. acetyl-coa transport
   Acetyl-CoA [cytosol] <=> Acetyl-CoA [GolgiApparatus]
   Genes: SLC33A1
   Evidence: PMID 12739170

169. acetone transport via proton symport
   Acetone [extraorganism] + H+ [extraorganism] <=> Acetone [cytosol] + H+ [cytosol]
   Genes: (SLC16A3) or (SLC16A7) or (SLC16A1)
   Evidence: PMID 9425115, 7835905, 11101640, 8476015, 9649795, 9824713, 9786900, 10510291, 12739169, 9508842

170. blood group intracellular transport
   Type IIIA glycolipid [extraorganism] <=> Type IIIA glycolipid [cytosol]

171. blood group intracellular transport
   Type IIIAb [extraorganism] <=> Type IIIAb [cytosol]

172. Acetylcholine secretion via secretory vesicle (ATP driven)
   3 Acetylcholine [cytosol] + 2 ATP [cytosol] + 2 H2O [cytosol] => 3 Acetylcholine [extraorganism] + 2 ADP [cytosol] + 2 H+ [cytosol] + 2 Phosphate [cytosol]
   Genes: SLC18A3
   Evidence: PMID 12827358, 15383652

173. acn13acngalgbside_hs transport
   sialyl (1,3) sialyl (2,6) galactosylgloboside (homo sapiens) [cytosol] <=> sialyl (1,3) sialyl (2,6) galactosylgloboside (homo sapiens) [extraorganism]
   Evidence: PMID 8206147

174. acn23acngalgbside transport
   sialyl (2,3) sialyl (2,6) galactosylgloboside (homo sapiens) [cytosol] <=> sialyl (2,3) sialyl (2,6) galactosylgloboside (homo sapiens) [extraorganism]
   Evidence: PMID 8206147

175. blood group intracellular transport
   3',8'-LD1 [extraorganism] <=> 3',8'-LD1 [cytosol]

176. acnacngalgbside_hs transport
   disialyl galactosylgloboside (homo sapiens) [cytosol] <=> disialyl galactosylgloboside (homo sapiens) [extraorganism]
   Evidence: PMID 8206147

177. blood group intracellular transport
   VI3NeuAc-nLc6Cer [extraorganism] <=> VI3NeuAc-nLc6Cer [cytosol]

178. acetate reversible transport via proton symport
   Acetate [extraorganism] + H+ [extraorganism] <=> Acetate [cytosol] + H+ [cytosol]
   Evidence: PMID 9651205

179. adenine reversible transport, cytosol
   Adenine [extraorganism] <=> Adenine [cytosol]
   Genes: SLC29A2
   Evidence: PMID 12006583, 12838422

180. adenosine facilated transport in cytosol
   Adenosine [extraorganism] <=> Adenosine [cytosol]
   Genes: (SLC29A1) or (SLC29A2)
   Evidence: PMID 10722669, 12838422

181. adenosine transport (Na/Adn cotransport)
   Adenosine [extraorganism] + Sodium [extraorganism] => Adenosine [cytosol] + Sodium [cytosol]
   Genes: (SLC28A3) or (SLC28A1) or (SLC28A2) or (SLC28A1)
   Evidence: PMID 12856181

182. adenosine transport (1:2 Na/Adn cotransport)
   Adenosine [extraorganism] + 2 Sodium [extraorganism] => Adenosine [cytosol] + 2 Sodium [cytosol]
   Genes: SLC28A3
   Evidence: PMID 12856181

183. ADPribose transport
   ADPribose [extraorganism] => ADPribose [cytosol]
   Genes: CD38
   Evidence: PMID 8394137

184. Adrenaline secretion via secretory vesicle (ATP driven)
   3 Adrenaline [cytosol] + 2 ATP [cytosol] + 2 H2O [cytosol] => 2 ADP [cytosol] + 3 Adrenaline [extraorganism] + 2 H+ [cytosol] + 2 Phosphate [cytosol]
   Genes: (SLC18A1) or (SLC18A2)
   Evidence: PMID 12827358, 15383652

185. xenobiotic transport
   aflatoxin B1 [extraorganism] <=> aflatoxin B1 [cytosol]

186. glucuronidated compound transport
   Etiocholan-3alpha-ol-17-one 3-glucuronide [cytosol] + ATP [cytosol] + H2O [cytosol] => ADP [cytosol] + Etiocholan-3alpha-ol-17-one 3-glucuronide [extraorganism] + H+ [cytosol] + Phosphate [cytosol]
   Genes: ABCC1

187. AKG transport via sodium symport
   2-Oxoglutarate [extraorganism] + 3 Sodium [extraorganism] <=> 2-Oxoglutarate [cytosol] + 3 Sodium [cytosol]
   Genes: (SLC13A3) or (SLC13A3)
   Evidence: PMID 10099705, 10794676

188. aldosterone transport
   Aldosterone [cytosol] <=> Aldosterone [extraorganism]

189. glucuronidated compound transport
   androsterone glucuronide [cytosol] + ATP [cytosol] + H2O [cytosol] => ADP [cytosol] + androsterone glucuronide [extraorganism] + H+ [cytosol] + Phosphate [cytosol]
   Genes: ABCC1

190. androsterone transport
   Androsterone [extraorganism] <=> Androsterone [cytosol]

191. xenobiotic transport
   Antipyrene c [extraorganism] <=> Antipyrene c [cytosol]

192. xenobiotic transport
   alpha-Pinene-oxide [extraorganism] <=> alpha-Pinene-oxide [cytosol]

193. xenobiotic transport
   (+)-alpha-Pinene [extraorganism] <=> (+)-alpha-Pinene [cytosol]

194. hydroxyprogesterone transport
   20alpha-Hydroxyprogesterone [extraorganism] <=> 20alpha-Hydroxyprogesterone [cytosol]

195. Aquacob(III)alamin uptake
   Aquacob(III)alamin [extraorganism] => Aquacob(III)alamin [cytosol]
   Evidence: PMID 14633777

196. L-arabinoase extracellular transport
   L-Arabinose [extraorganism] <=> L-Arabinose [cytosol]
   Evidence: PMID 15234337, 2167807, 12359133

197. L-arginine transport in via sodium symport
   L-Arginine [extraorganism] + Sodium [extraorganism] => L-Arginine [cytosol] + Sodium [cytosol]
   Genes: SLC6A14
   Evidence: PMID 12719981, 11133652

198. L-arginine transport via diffusion (extracellular to cytosol)
   L-Arginine [extraorganism] => L-Arginine [cytosol]
   Genes: (SLC7A3) or (SLC7A2) or (SLC38A4) or (SLC7A1)
   Evidence: PMID 11342143, 8954799, 1348489, 7534987, 12049641, 14770310, 11414754, 11891586, 11591158

199. L-ascorbate transport via facilitated diffusion
   L-Ascorbate [extraorganism] <=> L-Ascorbate [cytosol]
   Evidence: PMID 15705056, 3715892

200. L-ascorbate transport via proton symport
   L-Ascorbate [extraorganism] + Sodium [extraorganism] <=> L-Ascorbate [cytosol] + Sodium [cytosol]
   Genes: (SLC23A1) or (SLC23A1) or (SLC23A2) or (SLC23A2)
   Evidence: PMID 10556483, 10556521, 10631088, 15705056, 10471399

201. alpha-Tocopherol (Vit. E) transport
   alpha-Tocopherol [extraorganism] => alpha-Tocopherol [cytosol]

202. alpha-tocotrienol (Vit. E) transport
   alpha-Tocotrienol [extraorganism] => alpha-Tocotrienol [cytosol]

203. B-alanine secretion via secretory vesicle (ATP driven)
   3 beta-Alanine [cytosol] + ATP [cytosol] + H2O [cytosol] => ADP [cytosol] + 3 beta-Alanine [extraorganism] + H+ [cytosol] + Phosphate [cytosol]
   Genes: SLC32A1
   Evidence: PMID 12750892, 15383652

204. (R)-3-Hydroxybutanoate transport via H+ symport
   (R)-3-Hydroxybutanoate [extraorganism] + H+ [extraorganism] <=> (R)-3-Hydroxybutanoate [cytosol] + H+ [cytosol]
   Evidence: PMID 1408469, 16380372

205. Biotin reversible transport via proton symport
   Biotin [extraorganism] + H+ [extraorganism] <=> Biotin [cytosol] + H+ [cytosol]
   Genes: SLC16A1
   Evidence: PMID 7835905, 8476015, 9649795, 9824713, 10510291, 12739169, 9508842

206. Biotin transport via sodium symport
   ATP [cytosol] + Biotin [extraorganism] + H2O [cytosol] + 2 Sodium [extraorganism] => ADP [cytosol] + Biotin [cytosol] + H+ [cytosol] + 2 Sodium [cytosol] + Phosphate [cytosol]
   Genes: SLC5A6
   Evidence: PMID 10334869, 12646417, 10329687, 15561972, 9516450

207. Biotin uptake (antiport)
   Biotin [extraorganism] + H+ [cytosol] => Biotin [cytosol] + H+ [extraorganism]
   Genes: SLC19A3
   Evidence: PMID 15623830, 14770311

208. Butyrate transport via proton symport, reversible
   Butyrate (n-C4:0) [extraorganism] + H+ [extraorganism] <=> Butyrate (n-C4:0) [cytosol] + H+ [cytosol]
   Genes: SLC16A1
   Evidence: PMID 7835905, 8476015, 9649795, 9824713, 10510291, 12739169, 9508842, 11827462

209. beta-Tocopherol (Vit. E) transport
   beta-tocopherol [extraorganism] => beta-tocopherol [cytosol]

210. benzoate transport (diffusion)
   Benzoate [extraorganism] <=> Benzoate [cytosol]

211. cAMP transport (ATP-dependent)
   ATP [cytosol] + cAMP [cytosol] + H2O [cytosol] => ADP [cytosol] + cAMP [extraorganism] + H+ [cytosol] + Phosphate [cytosol]
   Genes: (ABCC4) or (ABCC5) or (ABCC5)
   Evidence: PMID 15631998, 12637526, 12835412, 11447229, 14507663

212. beta-carotene transport via diffusion
   beta-Carotene [extraorganism] <=> beta-Carotene [cytosol]
   Evidence: PMID 1503811

213. xenobiotic transport
   (E)-carveol [extraorganism] <=> (E)-carveol [cytosol]

214. Calcitroic acid transport from cytosol
   Calcitroic acid (D3) [cytosol] => Calcitroic acid (D3) [extraorganism]

215. Cys-Gly transport in via proton symport
   Cys-Gly [extraorganism] + 2 H+ [extraorganism] => Cys-Gly [cytosol] + 2 H+ [cytosol]
   Genes: SLC15A2
   Evidence: PMID 12905028

216. cGMP transport (ATP-dependent)
   3',5'-Cyclic GMP [cytosol] + ATP [cytosol] + H2O [cytosol] => 3',5'-Cyclic GMP [extraorganism] + ADP [cytosol] + H+ [cytosol] + Phosphate [cytosol]
   Genes: (ABCC5) or (ABCC4) or (ABCC5)
   Evidence: PMID 15631998, 12637526, 12835412, 11447229, 14507663

217. choline, sodium cotransport
   Choline [extraorganism] + Sodium [extraorganism] <=> Choline [cytosol] + Sodium [cytosol]
   Genes: SLC5A7
   Evidence: PMID 12675135, 11068039, 11027560

218. Choline uniport
   Choline [extraorganism] <=> Choline [cytosol]
   Genes: (SLC22A5) or (SLC22A2) or (SLC22A2)
   Evidence: PMID 12883891

219. cholesterol efflux (ATP depedent)
   ATP [cytosol] + Cholesterol [cytosol] + H2O [cytosol] => ADP [cytosol] + Cholesterol [extraorganism] + H+ [cytosol] + Phosphate [cytosol]
   Genes: ABCA1
   Evidence: PMID 12600718, 10655069

220. citrate transport via sodium symport
   Citrate [extraorganism] + 2 Sodium [extraorganism] <=> Citrate [cytosol] + 2 Sodium [cytosol]
   Genes: SLC13A2
   Evidence: PMID 8967342, 8946005

221. citrate transport via sodium symport
   Citrate [extraorganism] + 4 Sodium [extraorganism] <=> Citrate [cytosol] + 4 Sodium [cytosol]
   Genes: SLC13A5
   Evidence: PMID 12445824, 12177002

222. fatty acid transport via diffusion
   clupanodonic acid [extraorganism] <=> clupanodonic acid [cytosol]
   Evidence: PMID 12864740, 11788354

223. CO2 transporter via diffusion
   CO2 [extraorganism] <=> CO2 [cytosol]

224. xenobiotic transport
   Coumarin; 2H-1-Benzopyran-2-one [extraorganism] <=> Coumarin; 2H-1-Benzopyran-2-one [cytosol]

225. CO transporter via diffusion
   Carbon monoxide [cytosol] <=> Carbon monoxide [extraorganism]

226. Creatine transport (sodium symport) (2:1)
   Creatine [extraorganism] + 2 Sodium [extraorganism] <=> Creatine [cytosol] + 2 Sodium [cytosol]
   Genes: (SLC6A8) or (SLC6A10P)
   Evidence: PMID 12719981

227. crmp_hs transport
   Ceramide 1-phosphate [cytosol] <=> Ceramide 1-phosphate [extraorganism]
   Evidence: PMID 15585321

228. cytosine transport via facilated diffusion
   Cytosine [extraorganism] <=> Cytosine [cytosol]
   Genes: SLC29A2
   Evidence: PMID 12006583, 12838422

229. chondroitin sulfate A transport, golgi to extracellular
   chondroitin sulfate A (GalNAc4S-GlcA) proteoglycan [GolgiApparatus] => chondroitin sulfate A (GalNAc4S-GlcA) proteoglycan [extraorganism]

230. chondroitin sulfate B transport, golgi to extracellular
   chondroitin sulfate B / dermatan sulfate (IdoA2S-GalNAc4S) proteoglycan [GolgiApparatus] => chondroitin sulfate B / dermatan sulfate (IdoA2S-GalNAc4S) proteoglycan [extraorganism]

231. chondroitin sulfate C transport, golgi to extracellular
   chondroitin sulfate C (GalNAc6S-GlcA) proteoglycan [GolgiApparatus] => chondroitin sulfate C (GalNAc6S-GlcA) proteoglycan [extraorganism]

232. chondroitin sulfate D transport, golgi to extracellular
   chondroitin sulfate D (GlcNAc6S-GlcA2S) proteoglycan [GolgiApparatus] => chondroitin sulfate D (GlcNAc6S-GlcA2S) proteoglycan [extraorganism]

233. chondroitin sulfate E transport, golgi to extracellular
   chondroitin sulfate E (GalNAc4,6diS-GlcA) proteoglycan [GolgiApparatus] => chondroitin sulfate E (GalNAc4,6diS-GlcA) proteoglycan [extraorganism]

234. Cyanide transport via diffusion (extracellular to cytosol)
   Hydrogen cyanide [extraorganism] <=> Hydrogen cyanide [cytosol]

235. cytidine facilated transport in cytosol
   Cytidine [extraorganism] <=> Cytidine [cytosol]
   Genes: (SLC29A1) or (SLC29A2)
   Evidence: PMID 10722669, 12838422

236. cytidine transport in via sodium symport
   Cytidine [extraorganism] + Sodium [extraorganism] => Cytidine [cytosol] + Sodium [cytosol]
   Genes: (SLC28A3) or (SLC28A1) or (SLC28A1)
   Evidence: PMID 12856181

237. cytidine transport (1:2 Na/cytd cotransport)
   Cytidine [extraorganism] + 2 Sodium [extraorganism] => Cytidine [cytosol] + 2 Sodium [cytosol]
   Genes: SLC28A3
   Evidence: PMID 12856181

238. deoxyadenosine transport via diffusion
   Deoxyadenosine [extraorganism] <=> Deoxyadenosine [cytosol]
   Evidence: PMID 10899995

239. fatty acid transport via diffusion
   docosa-4,7,10,13,16-pentaenoic acid (n-6) [extraorganism] <=> docosa-4,7,10,13,16-pentaenoic acid (n-6) [cytosol]
   Evidence: PMID 12864740, 11788354

240. deoxycytidine transport via diffusion
   Deoxycytidine [extraorganism] <=> Deoxycytidine [cytosol]
   Evidence: PMID 10899995

241. debrisoquine uniport
   Debrisoquine c [extraorganism] <=> Debrisoquine c [cytosol]
   Genes: (SLC22A2) or (SLC22A2)
   Evidence: PMID 9187257, 12883891, 12827517

242. bile acid intracellular transport
   Chenodeoxyglycocholate [extraorganism] <=> Chenodeoxyglycocholate [cytosol]

243. deoyguanosine transport via diffusion
   Deoxyguanosine [extraorganism] <=> Deoxyguanosine [cytosol]
   Evidence: PMID 10899995

244. dehydroascorbate transport (uniport)
   Dehydroascorbate [extraorganism] <=> Dehydroascorbate [cytosol]
   Genes: (SLC2A1) or (SLC2A3) or (SLC2A4)
   Evidence: PMID 9230074, 3170580, 10421229, 15705056, 2656669, 12750891, 8504756

245. digalsgalside_hs transport
   Digalactosylceramidesulfate [cytosol] <=> Digalactosylceramidesulfate [extraorganism]
   Evidence: PMID 8206147

246. deoxyinosine transport via diffusion
   Deoxyinosine [extraorganism] <=> Deoxyinosine [cytosol]
   Evidence: PMID 10899995

247. fatty acid transport via diffusion
   dihomo-gamma-linolenic acid (n-6) [extraorganism] <=> dihomo-gamma-linolenic acid (n-6) [cytosol]
   Evidence: PMID 12864740, 11788354

248. xenobiotic transport
   demethylated antipyrine [extraorganism] <=> demethylated antipyrine [cytosol]

249. _2,6 dimethylheptanoyl carnitine transport
   2,6 dimethylheptanoyl carnitine [cytosol] <=> 2,6 dimethylheptanoyl carnitine [extraorganism]
   Evidence: PMID 9819701, 9299016

250. Dopamine 3-0-sulfate transport (diffusion)
   Dopamine 3-O-sulfate [cytosol] => Dopamine 3-O-sulfate [extraorganism]

251. deoxyribose transport via diffusion
   Deoxyribose [extraorganism] <=> Deoxyribose [cytosol]
   Evidence: PMID 9693094

252. deoxyuridine transport via diffusion
   Deoxyuridine [extraorganism] <=> Deoxyuridine [cytosol]
   Evidence: PMID 10899995

253. D-3-amino-isobutyrate transport
   D-3-Amino-isobutanoate [cytosol] => D-3-Amino-isobutanoate [extraorganism]

254. D-lactate transport via proton symport
   H+ [extraorganism] + D-Lactate [extraorganism] <=> H+ [cytosol] + D-Lactate [cytosol]
   Genes: (SLC16A3) or (SLC16A8) or (SLC16A7) or (SLC16A1)
   Evidence: PMID 9425115, 7835905, 11101640, 8476015, 9649795, 9824713, 9786900, 10510291, 12739169, 9508842, 10493836

255. xenobiotic transport
   8,9 epxoy aflatoxin B1 [extraorganism] <=> 8,9 epxoy aflatoxin B1 [cytosol]

256. xenobiotic transport
   hydroxylated ebastine [extraorganism] <=> hydroxylated ebastine [cytosol]

257. xenobiotic transport
   Ebastine c [extraorganism] <=> Ebastine c [cytosol]

258. fatty acid transport via diffusion
   eicosatetranoic acid [extraorganism] <=> eicosatetranoic acid [cytosol]
   Evidence: PMID 12864740, 11788354

259. fatty acid transport via diffusion
   elaidic acid [extraorganism] <=> elaidic acid [cytosol]
   Evidence: PMID 12864740, 11788354

260. glucuronidated compound transport
   ATP [cytosol] + 16-Glucuronide-estriol [cytosol] + H2O [cytosol] => ADP [cytosol] + 16-Glucuronide-estriol [extraorganism] + H+ [cytosol] + Phosphate [cytosol]
   Genes: ABCC1

261. ABC transporter
   ATP [cytosol] + estrone glucuronide [cytosol] + H2O [cytosol] => ADP [cytosol] + estrone glucuronide [extraorganism] + H+ [cytosol] + Phosphate [cytosol]
   Genes: (ABCC3) or (ABCC3) or (ABCC3)
   Evidence: PMID 11850532, 9813153, 9738950

262. estrone-3-sulfate transport via sodium cotransport
   Estrone 3-sulfate [extraorganism] + 2 Sodium [extraorganism] => Estrone 3-sulfate [cytosol] + 2 Sodium [cytosol]
   Genes: SLC10A1
   Evidence: PMID 8132774, 12851823

263. ethanol reversible transport
   Ethanol [extraorganism] <=> Ethanol [cytosol]

264. iron (II) transport
   Fe2+ [extraorganism] => Fe2+ [cytosol]
   Evidence: PMID 12440707

265. D-fructose transport in via uniport
   D-Fructose [extraorganism] <=> D-Fructose [cytosol]
   Genes: (SLC2A5) or (SLC2A2) or (SLC2A7) or (SLC2A11) or (SLC2A8)
   Evidence: PMID 8419132, 1695905, 15033637, 2182619, 11780753, 9770484, 11882499, 1634504, 10860996, 10821868, 11583593, 12750891, 12135767, 3399500, 1701966

266. D-fructose transport  via sodium cotransport
   D-Fructose [extraorganism] + Sodium [extraorganism] <=> D-Fructose [cytosol] + Sodium [cytosol]
   Genes: SLC5A9
   Evidence: PMID 12748858, 15607332

267. blood group intracellular transport
   III3Fuc-nLc6Cer [extraorganism] <=> III3Fuc-nLc6Cer [cytosol]

268. blood group intracellular transport
   Lea glycolipid [extraorganism] <=> Lea glycolipid [cytosol]

269. blood group intracellular transport
   (Gal)2 (GalNAc)1 (Glc)1 (GlcNAc)1 (LFuc)2 (Cer)1 [extraorganism] <=> (Gal)2 (GalNAc)1 (Glc)1 (GlcNAc)1 (LFuc)2 (Cer)1 [cytosol]

270. blood group intracellular transport
   IV3-a-NeuAc,III3-a-Fuc-nLc4Cer [extraorganism] <=> IV3-a-NeuAc,III3-a-Fuc-nLc4Cer [cytosol]

271. blood group intracellular transport
   IV3-a-Neu5Ac,III4-a-Fuc-Lc4Cer [extraorganism] <=> IV3-a-Neu5Ac,III4-a-Fuc-Lc4Cer [cytosol]

272. blood group intracellular transport
   Ley glycolipid [extraorganism] <=> Ley glycolipid [cytosol]

273. blood group intracellular transport
   V3Fuc,III3Fuc-nLc6Cer [extraorganism] <=> V3Fuc,III3Fuc-nLc6Cer [cytosol]

274. blood group intracellular transport
   (Gal)4 (Glc)1 (GlcNAc)3 (LFuc)3 (Cer)1 [extraorganism] <=> (Gal)4 (Glc)1 (GlcNAc)3 (LFuc)3 (Cer)1 [cytosol]

275. blood group intracellular transport
   (Gal)3 (Glc)1 (GlcNAc)2 (LFuc)3 (Cer)1 [extraorganism] <=> (Gal)3 (Glc)1 (GlcNAc)2 (LFuc)3 (Cer)1 [cytosol]

276. blood group intracellular transport
   Leb glycolipid [extraorganism] <=> Leb glycolipid [cytosol]

277. blood group intracellular transport
   Lacto-N-fucopentaosyl III ceramide [extraorganism] <=> Lacto-N-fucopentaosyl III ceramide [cytosol]

278. blood group intracellular transport
   (Gal)3 (Glc)1 (GlcNAc)1 (LFuc)2 (Cer)1 [extraorganism] <=> (Gal)3 (Glc)1 (GlcNAc)1 (LFuc)2 (Cer)1 [cytosol]

279. fucgalgbside_hs transport
   fucosyl galactosylgloboside (homo sapiens) [cytosol] <=> fucosyl galactosylgloboside (homo sapiens) [extraorganism]
   Evidence: PMID 8206147

280. galacglcgalgbside_hs transport
   Gal-GlcNAc-Gal globoside (homo sapiens) [cytosol] <=> Gal-GlcNAc-Gal globoside (homo sapiens) [extraorganism]

281. blood group intracellular transport
   (Gal)3 (Glc)1 (GlcNAc)1 (LFuc)1 (Cer)1 [extraorganism] <=> (Gal)3 (Glc)1 (GlcNAc)1 (LFuc)1 (Cer)1 [cytosol]

282. blood group intracellular transport
   (Gal)4 (Glc)1 (GlcNAc)2 (LFuc)1 (Cer)1 [extraorganism] <=> (Gal)4 (Glc)1 (GlcNAc)2 (LFuc)1 (Cer)1 [cytosol]

283. blood group intracellular transport
   (Gal)6 (Glc)1 (GlcNAc)3 (LFuc)2 (Cer)1 [extraorganism] <=> (Gal)6 (Glc)1 (GlcNAc)3 (LFuc)2 (Cer)1 [cytosol]

284. galgalgalthcrm_hs transport
   Gal-Gal-Gal-Gal-Gal-Glc-Cer (homo sapiens) [cytosol] <=> Gal-Gal-Gal-Gal-Gal-Glc-Cer (homo sapiens) [extraorganism]
   Evidence: PMID 8206147

285. galactose transport (uniport)
   D-Galactose [extraorganism] <=> D-Galactose [cytosol]
   Genes: (SLC2A2) or (SLC2A1) or (SLC2A3) or (SLC2A10) or (SLC2A8)
   Evidence: PMID 3839598, 11247674, 7926364, 2182619, 9230074, 9770484, 3170580, 11882499, 10421229, 10860996, 10821868, 3103217, 11592815, 12750891, 12135767, 3399500, 1701966, 8504756

286. D-galactose transport  via proton symport
   D-Galactose [extraorganism] + 2 H+ [extraorganism] <=> D-Galactose [cytosol] + 2 H+ [cytosol]
   Genes: SLC5A1
   Evidence: PMID 2490366, 12748858, 11034615, 11024018, 8063771

287. galactose transport via sodium symport
   D-Galactose [extraorganism] + Sodium [extraorganism] <=> D-Galactose [cytosol] + Sodium [cytosol]
   Genes: SLC5A9
   Evidence: PMID 12748858, 15607332

288. galactose transport via sodium symport
   D-Galactose [extraorganism] + 2 Sodium [extraorganism] <=> D-Galactose [cytosol] + 2 Sodium [cytosol]
   Genes: SLC5A1
   Evidence: PMID 2490366, 12748858, 11034615, 11024018, 8063771

289. glucosamine transport (uniport)
   D-Glucosamine [extraorganism] <=> D-Glucosamine [cytosol]
   Genes: (SLC2A4) or (SLC2A1) or (SLC2A2)
   Evidence: PMID 3839598, 7926364, 2182619, 9770484, 11882499, 2656669, 3103217, 12750891, 12135767, 3399500, 1701966

290. globoside transport
   globoside (homo sapiens) [cytosol] <=> globoside (homo sapiens) [extraorganism]

291. gd1b2_hs transport
   GD1beta (homo sapiens) [cytosol] <=> GD1beta (homo sapiens) [extraorganism]

292. gd1c_hs  transport
   GD1c (homo sapiens) [cytosol] <=> GD1c (homo sapiens) [extraorganism]

293. bile acid intracellular transport
   glycochenodeoxycholate [extraorganism] <=> glycochenodeoxycholate [cytosol]

294. glucose transport via membrane vesicle
   D-Glucose [endoplasmicReticulum] => D-Glucose [extraorganism]
   Evidence: PMID 11882499

295. glucose transport (uniport)
   D-Glucose [extraorganism] <=> D-Glucose [cytosol]
   Genes: (SLC2A6) or (SLC2A11) or (SLC2A10) or (SLC2A4) or (SLC2A1) or (SLC2A14) or (SLC2A12) or (SLC2A3) or (SLC2A9) or (SLC2A9) or (SLC2A8) or (SLC2A2) or (SLC2A7)
   Evidence: PMID 3839598, 15033637, 11247674, 7926364, 2182619, 9230074, 10970791, 11780753, 12914765, 9770484, 3170580, 11832379, 11882499, 10421229, 10860996, 14739288, 10860667, 12504846, 2656669, 10821868, 3103217, 11592815, 11583593, 12483288, 12750891, 12135767, 3399500, 1701966, 8504756

296. D-glucose transport in via proton symport
   D-Glucose [extraorganism] + 2 H+ [extraorganism] <=> D-Glucose [cytosol] + 2 H+ [cytosol]
   Genes: SLC5A1
   Evidence: PMID 2490366, 12748858, 11034615, 11024018, 8063771

297. D-glucose transport in via proton symport
   D-Glucose [extraorganism] + H+ [extraorganism] <=> D-Glucose [cytosol] + H+ [cytosol]
   Genes: SLC5A2
   Evidence: PMID 8282810, 11133510, 1415574

298. glucose transport via sodium symport
   D-Glucose [extraorganism] + Sodium [extraorganism] <=> D-Glucose [cytosol] + Sodium [cytosol]
   Genes: (SLC5A2) or (SLC5A12) or (SLC5A10) or (SLC5A3) or (SLC5A9)
   Evidence: PMID 12748858, 12436245, 7537337, 1372904, 8282810, 11133510, 1415574, 7789985, 15546855

299. glucose transport via sodium symport
   D-Glucose [extraorganism] + 2 Sodium [extraorganism] <=> D-Glucose [cytosol] + 2 Sodium [cytosol]
   Genes: SLC5A1
   Evidence: PMID 2490366, 12748858, 11034615, 11024018, 15607332, 8063771

300. Betaine transport (sodium symport) (2:1)
   Glycine betaine [extraorganism] + 2 Sodium [extraorganism] <=> Glycine betaine [cytosol] + 2 Sodium [cytosol]
   Genes: SLC6A12
   Evidence: PMID 12719981

301. L-glycerate export
   (S)-Glycerate [cytosol] => (S)-Glycerate [extraorganism]
   Evidence: PMID 9604805

302. glycerol transport via channel
   Glycerol [cytosol] <=> Glycerol [extraorganism]
   Evidence: PMID 9405233

303. gp1calpha_hs transport
   GP1c alpha (homo sapiens) [cytosol] <=> GP1c alpha (homo sapiens) [extraorganism]
   Evidence: PMID 8206147

304. gp1c_hs transport
   GP1c (homo sapiens) [cytosol] <=> GP1c (homo sapiens) [extraorganism]
   Evidence: PMID 8206147

305. gq1balpha_hs transport
   GQ1balpha (homo sapiens) [cytosol] <=> GQ1balpha (homo sapiens) [extraorganism]
   Evidence: PMID 8206147

306. gq1b_hs transport
   GQ1b (homo sapiens) [cytosol] <=> GQ1b (homo sapiens) [extraorganism]
   Evidence: PMID 8206147

307. guanosine facilated transport in cytosol
   Guanosine [extraorganism] <=> Guanosine [cytosol]
   Genes: (SLC29A2) or (SLC29A1)
   Evidence: PMID 10722669, 12838422

308. guanosine transport in via sodium symport
   Guanosine [extraorganism] + Sodium [extraorganism] => Guanosine [cytosol] + Sodium [cytosol]
   Genes: (SLC28A2) or (SLC28A3)
   Evidence: PMID 12856181

309. guanosine transport in via sodium (1:2) symport
   Guanosine [extraorganism] + 2 Sodium [extraorganism] => Guanosine [cytosol] + 2 Sodium [cytosol]
   Genes: SLC28A3
   Evidence: PMID 12856181

310. gt1a_hs transport
   GT1a (homo sapiens) [cytosol] <=> GT1a (homo sapiens) [extraorganism]
   Evidence: PMID 8206147

311. Guanine transport
   Guanine [extraorganism] <=> Guanine [cytosol]
   Genes: SLC29A2
   Evidence: PMID 12006583, 12838422

312. hydrogen peroxide transport via diffusion
   Hydrogen peroxide [extraorganism] <=> Hydrogen peroxide [cytosol]
   Evidence: PMID 2989289

313. H2O transport via diffusion
   H2O [extraorganism] <=> H2O [cytosol]
   Genes: SLC5A1
   Evidence: PMID 2490366, 12748858, 11034615, 11024018, 8063771

314. xenobiotic transport
   hydroxy coumarin [extraorganism] <=> hydroxy coumarin [cytosol]

315. fatty acid transport via diffusion
   Hexadecenoate (n-C16:1) [extraorganism] <=> Hexadecenoate (n-C16:1) [cytosol]
   Evidence: PMID 12864740, 11788354

316. hydroxylated estrogen derivative transport
   4,17 dihydroxy estradiol [cytosol] <=> 4,17 dihydroxy estradiol [extraorganism]

317. fatty acid transport via diffusion
   hexacosanoate (n-C26:0) [extraorganism] <=> hexacosanoate (n-C26:0) [cytosol]
   Evidence: PMID 12864740, 11788354

318. L-histidine transport in via sodium symport
   L-Histidine [extraorganism] + Sodium [extraorganism] => L-Histidine [cytosol] + Sodium [cytosol]
   Genes: (SLC6A14) or (SLC38A2)
   Evidence: PMID 10930503, 10747860

319. Histidine transport (Na, H coupled)
   H+ [cytosol] + L-Histidine [extraorganism] + 2 Sodium [extraorganism] <=> H+ [extraorganism] + L-Histidine [cytosol] + 2 Sodium [cytosol]
   Genes: SLC38A3
   Evidence: PMID 12845534, 10823827

320. L-histidine transport via diffusion (extracellular to cytosol)
   L-Histidine [extraorganism] => L-Histidine [cytosol]
   Genes: SLC38A4
   Evidence: PMID 11342143, 11414754

321. L-homoserine via sodium symport
   L-Homoserine [extraorganism] + Sodium [extraorganism] => L-Homoserine [cytosol] + Sodium [cytosol]
   Genes: (SLC7A3) or (SLC7A2) or (SLC7A1)
   Evidence: PMID 8954799, 1348489, 7534987, 12049641, 14770310, 11891586, 11591158

322. hydroxyphenylacetate transport via diffusion
   4-Hydroxyphenylacetate [cytosol] <=> 4-Hydroxyphenylacetate [extraorganism]
   Evidence: PMID 3753983

323. fatty acid transport via diffusion
   heptadecanoate [extraorganism] <=> heptadecanoate [cytosol]

324. heparan sulfate transport, golgi to extracellular
   heparan sulfate proteoglycan [GolgiApparatus] => heparan sulfate proteoglycan [extraorganism]